GCA_000742135.1 (dienerlab/2026_strain_course): menaquinol-8 biosynthesis
Organism: an organism or community that the file does not name
3 reactions and 1 gene.

1. rxn04674, EC 2.1.1.163
   S-Adenosyl-L-methionine + Demethylphylloquinone → H+ + S-Adenosyl-homocysteine + Vitamin K1  (cytosol)
   Genes: KN046818_1_4811

2. S-adenosylmethione:2-demthylmenaquinole methyltransferase (menaquinone 8), EC 2.1.1.163
   S-Adenosyl-L-methionine + 2-Demethylmenaquinol 8 → H+ + S-Adenosyl-homocysteine + Menaquinol 8  (cytosol)
   Genes: KN046818_1_4811

3. RXN-9220, EC 2.1.1.163
   S-Adenosyl-L-methionine + 2-[(2E,6E,10E,14E,18E)-3,7,11,15,19,23-hexamethyltetracosa-2,6,10,14,18,22-hexaen-1-yl]naphthalene-1,4-diol → H+ + S-Adenosyl-homocysteine + Menaquinol6  (cytosol)
   Genes: KN046818_1_4811